Cardiolipin Biosynthesis CL(18:2(9Z,12Z)/16:0/20:4(5Z,8Z,11Z,14Z)/18:2(9Z,12Z)) (SMP0079475, PW080491)

Organism: Bos taurus
Category: Metabolic

Summary:
Cardiolipin (CL) is an important component of the inner mitochondrial membrane where it constitutes about 20% of the total lipid composition. It is essential for the optimal function of numerous enzymes that are involved in mitochondrial energy metabolism. (Wikipedia) Cardiolipin biosynthesis occurs mainly in the mitochondria, but there also exists an alternative synthesis route for CDP-diacylglycerol that takes place in the endoplasmic reticulum. This second route may supplement this pathway. All membrane-localized enzymes are coloured dark green in the image. First, dihydroxyacetone phosphate (or glycerone phosphate) from glycolysis is used by the cytosolic enzyme glycerol-3-phosphate dehydrogenase [NAD(+)] to synthesize sn-glycerol 3-phosphate. Second, the mitochondrial outer membrane enzyme glycerol-3-phosphate acyltransferase esterifies an acyl-group to the sn-1 position of sn-glycerol 3-phosphate to form 1-acyl-sn-glycerol 3-phosphate (lysophosphatidic acid or LPA). Third, the enzyme 1-acyl-sn-glycerol-3-phosphate acyltransferase converts LPA into phosphatidic acid (PA or 1,2-diacyl-sn-glycerol 3-phosphate) by esterifying an acyl-group to the sn-2 position of the glycerol backbone. PA is then transferred to the inner mitochondrial membrane to continue cardiolipin synthesis. Fourth, magnesium-dependent phosphatidate cytidylyltransferase catalyzes the conversion of PA into CDP-diacylglycerol. Fifth, CDP-diacylglycerol--glycerol-3-phosphate 3-phosphatidyltransferase synthesizes phosphatidylglycerophosphate (PGP). Sixth, phosphatidylglycerophosphatase and protein-tyrosine phosphatase dephosphorylates PGP to form phosphatidylglycerol (PG). Last, cardiolipin synthase catalyzes the synthesis of cardiolipin by transferring a phosphatidyl group from a second CDP-diacylglycerol to PG. It requires a divalent metal cation cofactor.

Reactions:
1. NADH + Dihydroxyacetone phosphate + Hydrogen Ion => NAD + Glycerol 3-phosphate; enzyme: Glycerol-3-phosphate dehydrogenase [NAD(+)], cytoplasmic (GPD1)
2. Linoleoyl-CoA + Glycerol 3-phosphate => Coenzyme A + LPA(18:2(9Z,12Z)/0:0); enzyme: Dihydroxyacetone phosphate acyltransferase (GNPAT)
3. Palmityl-CoA + LPA(18:2(9Z,12Z)/0:0) => Coenzyme A + PA(18:2(9Z,12Z)/16:0); enzyme: 1-acyl-sn-glycerol-3-phosphate acyltransferase delta (AGPAT4)
4. Transport: PA(18:2(9Z,12Z)/16:0) [Mitochondrial Outer Membrane] => PA(18:2(9Z,12Z)/16:0) [Mitochondrial Inner Membrane]
5. Cytidine triphosphate + PA(18:2(9Z,12Z)/16:0) => CDP-DG(18:2(9Z,12Z)/16:0) + Pyrophosphate; enzyme: Phosphatidate cytidylyltransferase 2 (CDS2); EC 2.7.7.41
6. CDP-DG(18:2(9Z,12Z)/16:0) + Glycerol 3-phosphate => Cytidine monophosphate + PGP(18:2(9Z,12Z)/16:0); enzyme: CDP-diacylglycerol--glycerol-3-phosphate 3-phosphatidyltransferase, mitochondrial (PGS1); EC 2.7.8.5
7. Water + PGP(18:2(9Z,12Z)/16:0) => PG(18:2(9Z,12Z)/16:0) + Phosphate; enzyme: Protein tyrosine phosphatase, mitochondrial 1 (PTPMT1)
8. CDP-DG(20:4(5Z,8Z,11Z,14Z)/18:2(9Z,12Z)) + PG(18:2(9Z,12Z)/16:0) => Cytidine monophosphate + CL(18:2(9Z,12Z)/16:0/20:4(5Z,8Z,11Z,14Z)/18:2(9Z,12Z)); enzyme: CRLS1 protein (CRLS1)

Linked pathways:
Glycolysis via Dihydroxyacetone phosphate

Proteins:
Glycerol-3-phosphate dehydrogenase [NAD(+)], cytoplasmic (GPD1, Q5EA88); Phosphatidate cytidylyltransferase 2 (CDS2, A0JNC1); Dihydroxyacetone phosphate acyltransferase (GNPAT, A4IF87); CDP-diacylglycerol--glycerol-3-phosphate 3-phosphatidyltransferase, mitochondrial (PGS1, Q2KJ28); CRLS1 protein (CRLS1, A5PJS7); Protein tyrosine phosphatase, mitochondrial 1 (PTPMT1, Q2NKZ7); 1-acyl-sn-glycerol-3-phosphate acyltransferase delta (AGPAT4, Q5E9R2)

Metabolites:
CDP-DG(18:2(9Z,12Z)/16:0); CDP-DG(20:4(5Z,8Z,11Z,14Z)/18:2(9Z,12Z)); CL(18:2(9Z,12Z)/16:0/20:4(5Z,8Z,11Z,14Z)/18:2(9Z,12Z)); Coenzyme A; Cytidine monophosphate; Cytidine triphosphate; Dihydroxyacetone phosphate; Glycerol 3-phosphate; Hydrogen Ion; LPA(18:2(9Z,12Z)/0:0); Linoleoyl-CoA; NAD; NADH; PA(18:2(9Z,12Z)/16:0); PG(18:2(9Z,12Z)/16:0); PGP(18:2(9Z,12Z)/16:0); Palmityl-CoA; Phosphate; Pyrophosphate; Water